SRR9220351.asm1 (Gibbons-Lab/2021_microbiome_course_data): Transport, Inner Membrane (part 2 of 2)
Organism: an organism or community that the file does not name
198 reactions and 128 genes.
The model file names no subsystems; reactions are grouped by the subsystem or pathway that their identifiers have in BiGG, VMH, KEGG or MetaCyc, so a group may be only a fragment of its pathway.

105. Maltohexaose transport via ABC system (periplasm)
   ATP [cytosol] + H2O [cytosol] + Maltohexaose [periplasm] → ADP [cytosol] + H+ [cytosol] + Maltohexaose [cytosol] + Phosphate [cytosol]
   Genes: k141_140_44 and k141_193_1 and k141_31_55
   MetaNetX MNXR101353

106. Maltose transport via ABC system (periplasm), EC 3.6.3.19
   ATP [cytosol] + H2O [cytosol] + Maltose [periplasm] → ADP [cytosol] + H+ [cytosol] + Maltose [cytosol] + Phosphate [cytosol]
   Genes: k141_140_44 and k141_193_1 and k141_31_55
   Rhea 22132, 22133; MetaNetX MNXR101362

107. Maltose transport via PEP:Pyr PTS (periplasm)
   Maltose [periplasm] + Phosphoenolpyruvate [cytosol] → Maltose 6'-phosphate [cytosol] + Pyruvate [cytosol]
   Genes: (k141_105_53 and k141_105_54) or (k141_105_54 and k141_52_54) or (k141_105_53 and k141_105_54 and k141_33_49) or (k141_105_53 and k141_105_54 and k141_33_49 and k141_52_54)
   MetaNetX MNXR101363

108. Malate transport via proton symport (2 H) (periplasm)
   2 H+ [periplasm] + L-Malate [periplasm] → 2 H+ [cytosol] + L-Malate [cytosol]
   Genes: k141_108_35
   Rhea 29339, 29340; MetaNetX MNXR101370

109. 2-O-alpha-mannosyl-D-glycerate transport via PEP:Pyr PTS (periplasm)
   2(alpha-D-Mannosyl)-D-glycerate [periplasm] + Phosphoenolpyruvate [cytosol] → 2(alpha-D-Mannosyl-6-phosphate)-D-glycerate [cytosol] + Pyruvate [cytosol]
   Genes: k141_105_53 and k141_105_54 and k141_155_15
   MetaNetX MNXR101394

110. D-mannose transport via PEP:Pyr PTS (periplasm)
   D-Mannose [periplasm] + Phosphoenolpyruvate [cytosol] → D-Mannose 6-phosphate [cytosol] + Pyruvate [cytosol]
   Genes: (k141_105_54 and k141_133_25 and k141_137_10 and k141_137_9) or (k141_105_53 and k141_105_54 and k141_133_25 and k141_137_10 and k141_137_9)
   MetaNetX MNXR101401

111. Manganese (Mn+2) transport in via proton symport (periplasm)
   H+ [periplasm] + Manganese [periplasm] → H+ [cytosol] + Manganese [cytosol]
   Genes: k141_114_4 or k141_52_45 or (k141_114_2 and k141_114_3 and k141_7_13)
   Rhea 29007, 29008; MetaNetX MNXR101681

112. Nitrate transport via ABC system (periplasm), EC 3.6.3.26
   ATP [cytosol] + H2O [cytosol] + Nitrate [periplasm] → ADP [cytosol] + H+ [cytosol] + Nitrate [cytosol] + Phosphate [cytosol]
   Genes: k141_31_62 or (k141_31_62 and k141_68_13)
   Rhea 13181, 13182; MetaNetX MNXR101991

113. Phosphatidate transport via ABC system (n-C12:0, periplasm)
   ATP [cytosol] + H2O [cytosol] + 1,2-didodecanoyl-sn-glycerol 3-phosphate [cytosol] → ADP [cytosol] + H+ [cytosol] + 1,2-didodecanoyl-sn-glycerol 3-phosphate [periplasm] + Phosphate [cytosol]
   Genes: k141_193_4 or k141_33_13 or k141_52_48
   MetaNetX MNXR102304

114. Phosphatidate transport via ABC system (n-C14:0, periplasm)
   ATP [cytosol] + H2O [cytosol] + 1,2-ditetradecanoyl-sn-glycerol 3-phosphate [cytosol] → ADP [cytosol] + H+ [cytosol] + 1,2-ditetradecanoyl-sn-glycerol 3-phosphate [periplasm] + Phosphate [cytosol]
   Genes: k141_33_13 or k141_52_48
   MetaNetX MNXR102305

115. Phosphatidate transport via ABC system (n-C14:1, periplasm)
   ATP [cytosol] + H2O [cytosol] + 1,2-ditetradec-7-enoyl-sn-glycerol 3-phosphate [cytosol] → ADP [cytosol] + H+ [cytosol] + 1,2-ditetradec-7-enoyl-sn-glycerol 3-phosphate [periplasm] + Phosphate [cytosol]
   Genes: k141_33_13 or k141_52_48
   MetaNetX MNXR102306

116. Phosphatidate transport via ABC system (n-C16:0, periplasm)
   ATP [cytosol] + H2O [cytosol] + 1,2-dihexadecanoyl-sn-glycerol 3-phosphate [cytosol] → ADP [cytosol] + H+ [cytosol] + 1,2-dihexadecanoyl-sn-glycerol 3-phosphate [periplasm] + Phosphate [cytosol]
   Genes: k141_193_4 or k141_33_13 or k141_52_48
   MetaNetX MNXR102307

117. Phosphatidate transport via ABC system (n-C16:1, periplasm)
   ATP [cytosol] + H2O [cytosol] + 1,2-dihexadec-9-enoyl-sn-glycerol 3-phosphate [cytosol] → ADP [cytosol] + H+ [cytosol] + 1,2-dihexadec-9-enoyl-sn-glycerol 3-phosphate [periplasm] + Phosphate [cytosol]
   Genes: k141_193_4 or k141_33_13 or k141_52_48
   MetaNetX MNXR102308

118. Phosphatidate transport via ABC system (n-C18:0, periplasm)
   ATP [cytosol] + H2O [cytosol] + 1,2-dioctadecanoyl-sn-glycerol 3-phosphate [cytosol] → ADP [cytosol] + H+ [cytosol] + 1,2-dioctadecanoyl-sn-glycerol 3-phosphate [periplasm] + Phosphate [cytosol]
   Genes: k141_193_4 or k141_33_13 or k141_52_48
   MetaNetX MNXR102309

119. Phosphatidate transport via ABC system (n-C18:1, periplasm)
   ATP [cytosol] + H2O [cytosol] + 1,2-dioctadec-11-enoyl-sn-glycerol 3-phosphate [cytosol] → ADP [cytosol] + H+ [cytosol] + 1,2-dioctadec-11-enoyl-sn-glycerol 3-phosphate [periplasm] + Phosphate [cytosol]
   Genes: k141_193_4 or k141_33_13 or k141_52_48
   MetaNetX MNXR102310

120. Phosphatidylethanolamine transport via ABC system (n-C12:0, periplasm)
   ATP [cytosol] + H2O [cytosol] + Phosphatidylethanolamine (didodecanoyl, n-C12:0) [cytosol] → ADP [cytosol] + H+ [cytosol] + Phosphatidylethanolamine (didodecanoyl, n-C12:0) [periplasm] + Phosphate [cytosol]
   Genes: k141_193_4 or k141_33_13 or k141_52_48
   MetaNetX MNXR102441

121. Phosphatidylethanolamine transport via ABC system (n-C14:1, periplasm)
   ATP [cytosol] + H2O [cytosol] + Phosphatidylethanolamine (ditetradec-7-enoyl, n-C14:1) [cytosol] → ADP [cytosol] + H+ [cytosol] + Phosphatidylethanolamine (ditetradec-7-enoyl, n-C14:1) [periplasm] + Phosphate [cytosol]
   Genes: k141_193_4 or k141_33_13 or k141_52_48
   MetaNetX MNXR102443

122. Phosphatidylethanolamine transport via ABC system (n-C16:1, periplasm)
   ATP [cytosol] + H2O [cytosol] + Phosphatidylethanolamine (dihexadec-9enoyl, n-C16:1) [cytosol] → ADP [cytosol] + H+ [cytosol] + Phosphatidylethanolamine (dihexadec-9enoyl, n-C16:1) [periplasm] + Phosphate [cytosol]
   Genes: k141_193_4 or k141_33_13 or k141_52_48
   MetaNetX MNXR102445

123. Phosphatidylglycerol transport via ABC system (n-C12:0, periplasm)
   ATP [cytosol] + H2O [cytosol] + Phosphatidylglycerol (didodecanoyl, n-C12:0) [cytosol] → ADP [cytosol] + H+ [cytosol] + Phosphatidylglycerol (didodecanoyl, n-C12:0) [periplasm] + Phosphate [cytosol]
   Genes: k141_193_4 or k141_33_13 or k141_52_48
   MetaNetX MNXR102516

124. Phosphatidylglycerol transport via ABC system (n-C14:0, periplasm)
   ATP [cytosol] + H2O [cytosol] + Phosphatidylglycerol (ditetradecanoyl, n-C14:0) [cytosol] → ADP [cytosol] + H+ [cytosol] + Phosphatidylglycerol (ditetradecanoyl, n-C14:0) [periplasm] + Phosphate [cytosol]
   Genes: k141_193_4 or k141_33_13 or k141_52_48
   MetaNetX MNXR102517

125. Phosphatidylglycerol transport via ABC system (n-C14:1, periplasm)
   ATP [cytosol] + H2O [cytosol] + Phosphatidylglycerol (ditetradec-7-enoyl, n-C14:1) [cytosol] → ADP [cytosol] + H+ [cytosol] + Phosphatidylglycerol (ditetradec-7-enoyl, n-C14:1) [periplasm] + Phosphate [cytosol]
   Genes: k141_193_4 or k141_33_13 or k141_52_48
   MetaNetX MNXR102518

126. Phosphatidylglycerol transport via ABC system (n-C16:0, periplasm)
   ATP [cytosol] + H2O [cytosol] + Phosphatidylglycerol (dihexadecanoyl, n-C16:0) [cytosol] → ADP [cytosol] + H+ [cytosol] + Phosphatidylglycerol (dihexadecanoyl, n-C16:0) [periplasm] + Phosphate [cytosol]
   Genes: k141_193_4 or k141_33_13 or k141_52_48
   MetaNetX MNXR102519

127. Phosphatidylglycerol transport via ABC system (n-C16:1, periplasm)
   ATP [cytosol] + H2O [cytosol] + Phosphatidylglycerol (dihexadec-9-enoyl, n-C16:1) [cytosol] → ADP [cytosol] + H+ [cytosol] + Phosphatidylglycerol (dihexadec-9-enoyl, n-C16:1) [periplasm] + Phosphate [cytosol]
   Genes: k141_193_4 or k141_33_13 or k141_52_48
   MetaNetX MNXR102520

128. Phosphatidylglycerol transport via ABC system (n-C18:0, periplasm)
   ATP [cytosol] + H2O [cytosol] + Phosphatidylglycerol (dioctadecanoyl, n-C18:0) [cytosol] → ADP [cytosol] + H+ [cytosol] + Phosphatidylglycerol (dioctadecanoyl, n-C18:0) [periplasm] + Phosphate [cytosol]
   Genes: k141_193_4 or k141_33_13 or k141_52_48
   MetaNetX MNXR102521

129. Phosphatidylglycerol transport via ABC system (n-C18:1, periplasm)
   ATP [cytosol] + H2O [cytosol] + Phosphatidylglycerol (dioctadec-11-enoyl, n-C18:1) [cytosol] → ADP [cytosol] + H+ [cytosol] + Phosphatidylglycerol (dioctadec-11-enoyl, n-C18:1) [periplasm] + Phosphate [cytosol]
   Genes: k141_193_4 or k141_33_13 or k141_52_48
   MetaNetX MNXR102524

130. Phosphatidylglycerophosphate transport via ABC system (n-C12:0, periplasm)
   ATP [cytosol] + H2O [cytosol] + Phosphatidylglycerophosphate (didodecanoyl, n-C12:0) [cytosol] → ADP [cytosol] + H+ [cytosol] + Phosphatidylglycerophosphate (didodecanoyl, n-C12:0) [periplasm] + Phosphate [cytosol]
   Genes: k141_193_4 or k141_33_13 or k141_52_48
   MetaNetX MNXR102550

131. Phosphatidylglycerophosphate transport via ABC system (n-C14:0, periplasm)
   ATP [cytosol] + H2O [cytosol] + Phosphatidylglycerophosphate (ditetradecanoyl, n-C14:0) [cytosol] → ADP [cytosol] + H+ [cytosol] + Phosphatidylglycerophosphate (ditetradecanoyl, n-C14:0) [periplasm] + Phosphate [cytosol]
   Genes: k141_193_4 or k141_33_13 or k141_52_48
   MetaNetX MNXR102551

132. Phosphatidylglycerophosphate transport via ABC system (n-C14:1, periplasm)
   ATP [cytosol] + H2O [cytosol] + Phosphatidylglycerophosphate (ditetradec-7-enoyl, n-C14:1) [cytosol] → ADP [cytosol] + H+ [cytosol] + Phosphatidylglycerophosphate (ditetradec-7-enoyl, n-C14:1) [periplasm] + Phosphate [cytosol]
   Genes: k141_193_4 or k141_33_13 or k141_52_48
   MetaNetX MNXR102552

133. Phosphatidylglycerophosphate transport via ABC system (n-C16:0, periplasm)
   ATP [cytosol] + H2O [cytosol] + Phosphatidylglycerophosphate (dihexadecanoyl, n-C16:0) [cytosol] → ADP [cytosol] + H+ [cytosol] + Phosphatidylglycerophosphate (dihexadecanoyl, n-C16:0) [periplasm] + Phosphate [cytosol]
   Genes: k141_193_4 or k141_33_13 or k141_52_48
   MetaNetX MNXR102553

134. Phosphatidylglycerophosphate transport via ABC system (n-C16:1, periplasm)
   ATP [cytosol] + H2O [cytosol] + Phosphatidylglycerophosphate (dihexadec-9-enoyl, n-C16:1) [cytosol] → ADP [cytosol] + H+ [cytosol] + Phosphatidylglycerophosphate (dihexadec-9-enoyl, n-C16:1) [periplasm] + Phosphate [cytosol]
   Genes: k141_193_4 or k141_33_13 or k141_52_48
   MetaNetX MNXR102554

135. Phosphatidylglycerophosphate transport via ABC system (n-C18:0, periplasm)
   ATP [cytosol] + H2O [cytosol] + Phosphatidylglycerophosphate (dioctadecanoyl, n-C18:0) [cytosol] → ADP [cytosol] + H+ [cytosol] + Phosphatidylglycerophosphate (dioctadecanoyl, n-C18:0) [periplasm] + Phosphate [cytosol]
   Genes: k141_193_4 or k141_33_13 or k141_52_48
   MetaNetX MNXR102555

136. Phosphatidylglycerophosphate transport via ABC system (n-C18:1, periplasm)
   ATP [cytosol] + H2O [cytosol] + Phosphatidylglycerophosphate (dioctadec-11-enoyl, n-C18:1) [cytosol] → ADP [cytosol] + H+ [cytosol] + Phosphatidylglycerophosphate (dioctadec-11-enoyl, n-C18:1) [periplasm] + Phosphate [cytosol]
   Genes: k141_193_4 or k141_33_13 or k141_52_48
   MetaNetX MNXR102558

137. L-phenylalanine reversible transport via proton symport (periplasm)
   H+ [periplasm] + L-Phenylalanine [periplasm] → H+ [cytosol] + L-Phenylalanine [cytosol]
   Genes: k141_124_47 or k141_38_3 or k141_7_16
   Rhea 28923, 28924; MetaNetX MNXR102635

138. L-proline transport via ABC system (periplasm)
   ATP [cytosol] + H2O [cytosol] + L-Proline [periplasm] → ADP [cytosol] + H+ [cytosol] + Phosphate [cytosol] + L-Proline [cytosol]
   Genes: k141_142_76 or (k141_105_35 and k141_88_16) or (k141_142_76 and k141_142_77) or (k141_99_3 and k141_99_4) or (k141_108_4 and k141_108_5 and k141_108_6 and k141_108_7)
   Rhea 29815, 29816; MetaNetX MNXR103210

139. L-proline reversible transport via proton symport (periplasm)
   H+ [periplasm] + L-Proline [periplasm] → H+ [cytosol] + L-Proline [cytosol]
   Genes: k141_124_47 or k141_29_8 or k141_7_16
   Rhea 28963, 28964; MetaNetX MNXR103211

140. Putrescine transport via ABC system (periplasm), EC 3.6.3.31
   ATP [cytosol] + H2O [cytosol] + Putrescine [periplasm] → ADP [cytosol] + H+ [cytosol] + Phosphate [cytosol] + Putrescine [cytosol]
   Genes: k141_149_26 or k141_149_29 or k141_193_1 or (k141_149_26 and k141_149_29) or (k141_149_29 and k141_161_6) or (k141_149_29 and k141_179_30) or (k141_149_26 and k141_149_28 and k141_149_29)
   Rhea 29995, 29996; MetaNetX MNXR103338

141. Putrescine transport in via proton symport
   H+ [periplasm] + Putrescine [periplasm] → H+ [cytosol] + Putrescine [cytosol]
   Genes: k141_141_7
   Rhea 28891, 28892; MetaNetX MNXR103340

142. D-ribose transport via ABC system (periplasm), EC 3.6.3.17
   ATP [cytosol] + H2O [cytosol] + D-Ribose [periplasm] → ADP [cytosol] + H+ [cytosol] + Phosphate [cytosol] + D-Ribose [cytosol]
   Genes: k141_55_19 or (k141_33_18 and k141_55_19) or (k141_170_6 and k141_33_18 and k141_55_19) or (k141_108_5 and k141_149_3 and k141_33_18 and k141_55_19)
   Rhea 29903, 29904; MetaNetX MNXR104034

143. Salmochelin S4 transport via ABC system periplasm
   ATP [cytosol] + H2O [cytosol] + Salmochelin-S4 [cytosol] → ADP [cytosol] + H+ [cytosol] + Phosphate [cytosol] + Salmochelin-S4 [periplasm]
   Genes: k141_52_47
   MetaNetX MNXR104260

144. L-serine via sodium symport (periplasm)
   Sodium [periplasm] + L-Serine [periplasm] → Sodium [cytosol] + L-Serine [cytosol]
   Genes: k141_175_11
   Rhea 29575, 29576; MetaNetX MNXR104346

145. Sulfite transport via ABC system (periplasm)
   ATP [cytosol] + H2O [cytosol] + Sulfite [periplasm] → ADP [cytosol] + H+ [cytosol] + Phosphate [cytosol] + Sulfite [cytosol]
   Genes: k141_106_55 or k141_133_3
   MetaNetX MNXR104458

146. Spermidine transport via ABC system (periplasm), EC 3.6.3.31
   ATP [cytosol] + H2O [cytosol] + Spermidine [periplasm] → ADP [cytosol] + H+ [cytosol] + Phosphate [cytosol] + Spermidine [cytosol]
   Genes: k141_149_26 or k141_149_29 or k141_193_1 or (k141_149_26 and k141_149_29) or (k141_149_26 and k141_149_28 and k141_149_29)
   Rhea 29999, 30000; MetaNetX MNXR104494

147. Succinate transport via diffusion in (periplasm)
   Succinate [periplasm] ⇌ Succinate [cytosol]
   Genes: k141_133_17

148. Succinate transport via proton symport (2 H) (periplasm)
   2 H+ [periplasm] + Succinate [periplasm] → 2 H+ [cytosol] + Succinate [cytosol]
   Genes: k141_108_35
   Rhea 29303, 29304; MetaNetX MNXR104620

149. Sucrose transport via PEP:Pyr  (periplasm)
   Phosphoenolpyruvate [cytosol] + Sucrose [periplasm] → Pyruvate [cytosol] + Sucrose 6-phosphate [cytosol]
   Genes: k141_124_57 or (k141_105_53 and k141_105_54) or (k141_105_53 and k141_105_54 and k141_29_55) or (k141_105_53 and k141_105_54 and k141_29_55 and k141_52_54)
   MetaNetX MNXR104643

150. Thymidine transport in via proton symport (periplasm)
   H+ [periplasm] + Thymidine [periplasm] → H+ [cytosol] + Thymidine [cytosol]
   Genes: k141_140_32
   Rhea 29955, 29956; MetaNetX MNXR104818

151. L-threonine transport via ABC system (periplasm)
   ATP [cytosol] + H2O [cytosol] + L-Threonine [periplasm] → ADP [cytosol] + H+ [cytosol] + Phosphate [cytosol] + L-Threonine [cytosol]
   Genes: k141_108_4 and k141_108_5 and k141_108_6 and k141_108_7
   MetaNetX MNXR104849

152. L-threonine  via sodium symport (periplasm)
   Sodium [periplasm] + L-Threonine [periplasm] → Sodium [cytosol] + L-Threonine [cytosol]
   Genes: k141_175_11
   MetaNetX MNXR104842

153. Trinitrotoluene transport via diffusion  periplasm to cytosol  irreversible
   2 4 6 Trinitrotoluene [periplasm] → 2 4 6 Trinitrotoluene [cytosol]

154. Trehalose transport via PEP:Pyr PTS (periplasm), EC 2.7.1.69
   Phosphoenolpyruvate [cytosol] + Trehalose [periplasm] → Pyruvate [cytosol] + Alpha,alpha'-Trehalose 6-phosphate [cytosol]
   Genes: (k141_105_53 and k141_105_54) or (k141_105_53 and k141_105_54 and k141_124_57) or (k141_105_54 and k141_124_57 and k141_52_54) or (k141_105_53 and k141_105_54 and k141_124_57 and k141_52_54)
   MetaNetX MNXR104931

155. L-tryptophan reversible transport via proton symport (periplasm)
   H+ [periplasm] + L-Tryptophan [periplasm] → H+ [cytosol] + L-Tryptophan [cytosol]
   Genes: k141_124_47 or k141_7_16
   Rhea 28879, 28880; MetaNetX MNXR104950

156. Tetracycline transport
   H+ [periplasm] + Tetracycline [periplasm] → H+ [cytosol] + Tetracycline [cytosol]

157. L-tyrosine reversible transport via proton symport (periplasm)
   H+ [periplasm] + L-Tyrosine [periplasm] → H+ [cytosol] + L-Tyrosine [cytosol]
   Genes: k141_124_47 or k141_38_3 or k141_7_16
   Rhea 28875, 28876; MetaNetX MNXR105003

158. UHBZ1t LPAREN pp RPAREN
   4-Hydroxybenzoate [periplasm] + H+ [periplasm] → 4-Hydroxybenzoate [cytosol] + H+ [cytosol]
   Genes: k141_37_5
   MetaNetX MNXR105109

159. Uric acid transporter
   H+ [periplasm] + Urate [periplasm] → H+ [cytosol] + Urate [cytosol]
   Genes: k141_200_75

160. Uracil transport in via proton symport (periplasm)
   H+ [periplasm] + Uracil [periplasm] → H+ [cytosol] + Uracil [cytosol]
   Genes: k141_200_75 or k141_43_12
   Rhea 29239, 29240; MetaNetX MNXR105148

161. Urea transport via facilitate diffusion (periplasm)
   Urea [periplasm] ⇌ Urea [cytosol]
   Genes: k141_75_4
   Rhea 32799, 32800; MetaNetX MNXR105156

162. Uridine transport in via proton symport (periplasm)
   H+ [periplasm] + Uridine [periplasm] → H+ [cytosol] + Uridine [cytosol]
   Genes: k141_140_32
   Rhea 29951, 29952; MetaNetX MNXR105166

163. Xanthine transport in via proton symport (periplasm)
   H+ [periplasm] + Xanthine [periplasm] → H+ [cytosol] + Xanthine [cytosol]
   Genes: k141_200_75 or k141_43_12
   Rhea 29663, 29664; MetaNetX MNXR105227

164. Xanthine reversible transport (periplasm)
   Xanthine [periplasm] ⇌ Xanthine [cytosol]
   MetaNetX MNXR105226

165. D-xylose transport via ABC system (periplasm)
   ATP [cytosol] + H2O [cytosol] + D-Xylose [periplasm] → ADP [cytosol] + H+ [cytosol] + Phosphate [cytosol] + D-Xylose [cytosol]
   Genes: k141_55_19
   Rhea 29899, 29900; MetaNetX MNXR105268

166. L-arabinose transport via ABC system (periplasm), EC 3.6.3.17
   L-Arabinose [periplasm] + ATP [cytosol] + H2O [cytosol] → ADP [cytosol] + L-Arabinose [cytosol] + H+ [cytosol] + Phosphate [cytosol]
   Genes: k141_55_19
   MetaNetX MNXR95935

167. L-arabinose transport via proton antiport (periplasm)
   L-Arabinose [cytosol] + H+ [periplasm] → L-Arabinose [periplasm] + H+ [cytosol]
   Genes: k141_29_9 or k141_7_7
   MetaNetX MNXR95937

168. Choline transport via ABC system (periplasm)
   ATP [cytosol] + Choline [periplasm] + H2O [cytosol] → ADP [cytosol] + Choline [cytosol] + H+ [cytosol] + Phosphate [cytosol]
   Genes: (k141_142_76 and k141_142_77) or (k141_31_57 and k141_99_4) or (k141_99_3 and k141_99_4) or (k141_31_57 and k141_99_3 and k141_99_4)
   Rhea 38715, 38716; MetaNetX MNXR96691

169. Choline transport via proton antiport (periplasm)
   Choline [cytosol] + H+ [periplasm] → Choline [periplasm] + H+ [cytosol]
   Genes: k141_29_58

170. D-carnitine transport via ABC system (periplasm)
   ATP [cytosol] + D-Carnitine [periplasm] + H2O [cytosol] → ADP [cytosol] + D-Carnitine [cytosol] + H+ [cytosol] + Phosphate [cytosol]
   Genes: k141_142_76 and k141_142_77
   MetaNetX MNXR96902

171. L-carnitine/D-carnitine antiporter (periplasm)
   D-Carnitine [cytosol] + L-Carnitine [periplasm] → D-Carnitine [periplasm] + L-Carnitine [cytosol]
   MetaNetX MNXR96909

172. D-carnitine outward transport (H+ antiport)
   D-Carnitine [periplasm] + H+ [periplasm] → D-Carnitine [cytosol] + H+ [cytosol]
   Genes: k141_29_8
   MetaNetX MNXR96903

173. Chromate transport via ABC system (periplasm)
   ATP [cytosol] + Chromate [periplasm] + H2O [cytosol] → ADP [cytosol] + Chromate [cytosol] + H+ [cytosol] + Phosphate [cytosol]
   Genes: k141_106_55 or k141_133_3
   MetaNetX MNXR96912

174. Chromate transport out via proton antiport (cytoplasm to periplasm)
   Chromate [cytosol] + H+ [periplasm] → Chromate [periplasm] + H+ [cytosol]
   MetaNetX MNXR96913

175. L-cysteine export via ABC system (cytoplasm to periplasm), EC 3.6.3.21
   ATP [cytosol] + L-Cysteine [cytosol] + H2O [cytosol] → ADP [cytosol] + L-Cysteine [periplasm] + H+ [cytosol] + Phosphate [cytosol]
   Genes: k141_108_15 or k141_94_8 or (k141_108_13 and k141_108_15) or (k141_108_13 and k141_94_8) or (k141_33_13 and k141_94_8)
   Rhea 29783, 29784; MetaNetX MNXR97026

176. L-cysteine uptake via ABC system (periplasm), EC 3.6.3.21
   ATP [cytosol] + L-Cysteine [periplasm] + H2O [cytosol] → ADP [cytosol] + L-Cysteine [cytosol] + H+ [cytosol] + Phosphate [cytosol]
   Genes: (k141_0_13 and k141_0_14 and k141_207_25) or (k141_0_13 and k141_207_25 and k141_88_16)
   Rhea 29783, 29784; MetaNetX MNXR97025

177. D-arabinose transport via proton symport (periplasm)
   D Arabinose [periplasm] + H+ [periplasm] → D Arabinose [cytosol] + H+ [cytosol]
   MetaNetX MNXR97148

178. D-arabinose transport via proton antiport (periplasm)
   D Arabinose [cytosol] + H+ [periplasm] → D Arabinose [periplasm] + H+ [cytosol]
   Genes: k141_29_9
   MetaNetX MNXR97149

179. Glycine betaine transport via ABC system (periplasm)
   ATP [cytosol] + Glycine betaine [periplasm] + H2O [cytosol] → ADP [cytosol] + Glycine betaine [cytosol] + H+ [cytosol] + Phosphate [cytosol]
   Genes: (k141_142_76 and k141_142_77) or (k141_31_57 and k141_99_4) or (k141_99_3 and k141_99_4) or (k141_31_57 and k141_99_3 and k141_99_4)
   Rhea 32783, 32784; MetaNetX MNXR100314

180. Glycine betaine transport via proton antiport (periplasm)
   Glycine betaine [cytosol] + H+ [periplasm] → Glycine betaine [periplasm] + H+ [cytosol]
   Genes: k141_29_58

181. Glycine betaine transport via proton symport (periplasm)
   Glycine betaine [periplasm] + H+ [periplasm] → Glycine betaine [cytosol] + H+ [cytosol]
   Genes: k141_29_8
   MetaNetX MNXR100315

182. Glycine transport in via proton symport (periplasm)
   Glycine [periplasm] + H+ [periplasm] → Glycine [cytosol] + H+ [cytosol]
   Genes: k141_124_47 or k141_7_16
   Rhea 28899, 28900; MetaNetX MNXR100368

183. Glycine transport via facillitated diffusion
   Glycine [cytosol] ⇌ Glycine [periplasm]
   Genes: k141_75_4

184. Glutathione export via ABC system (cytoplasm to periplasm)
   ATP [cytosol] + Reduced glutathione [cytosol] + H2O [cytosol] → ADP [cytosol] + Reduced glutathione [periplasm] + H+ [cytosol] + Phosphate [cytosol]
   Genes: k141_108_15 or k141_52_48 or k141_94_8 or (k141_108_13 and k141_108_15) or (k141_108_13 and k141_94_8) or (k141_33_13 and k141_94_8)
   Rhea 29787, 29788; MetaNetX MNXR100447

185. Reduced glutathione via ABC system (periplasm)
   ATP [cytosol] + Reduced glutathione [periplasm] + H2O [cytosol] → ADP [cytosol] + Reduced glutathione [cytosol] + H+ [cytosol] + Phosphate [cytosol]
   Genes: (k141_207_33 and k141_207_34 and k141_207_35) or (k141_179_42 and k141_179_43 and k141_207_31 and k141_207_34) or (k141_179_42 and k141_207_31 and k141_207_33 and k141_207_34) or (k141_179_43 and k141_207_31 and k141_207_34 and k141_207_35)
   Rhea 29787, 29788; MetaNetX MNXR100448

186. L-isoleucine transport via ABC system (periplasm)
   ATP [cytosol] + H2O [cytosol] + L-Isoleucine [periplasm] → ADP [cytosol] + H+ [cytosol] + L-Isoleucine [cytosol] + Phosphate [cytosol]
   Genes: (k141_105_35 and k141_88_16) or (k141_108_5 and k141_108_6 and k141_108_7) or (k141_108_3 and k141_108_4 and k141_108_6 and k141_108_7) or (k141_108_4 and k141_108_5 and k141_108_6 and k141_108_7)
   Rhea 29819, 29820; MetaNetX MNXR100821

187. L-isoleucine transport out via proton antiport (periplasm)
   H+ [periplasm] + L-Isoleucine [cytosol] → H+ [cytosol] + L-Isoleucine [periplasm]
   Genes: k141_207_46

188. L-isoleucine reversible transport via proton symport (periplasm)
   H+ [periplasm] + L-Isoleucine [periplasm] → H+ [cytosol] + L-Isoleucine [cytosol]
   Genes: k141_124_49
   MetaNetX MNXR100822

189. L-leucine transport via ABC system (periplasm)
   ATP [cytosol] + H2O [cytosol] + L-Leucine [periplasm] → ADP [cytosol] + H+ [cytosol] + L-Leucine [cytosol] + Phosphate [cytosol]
   Genes: (k141_105_35 and k141_88_16) or (k141_108_5 and k141_108_6 and k141_108_7) or (k141_108_3 and k141_108_4 and k141_108_6 and k141_108_7) or (k141_108_4 and k141_108_5 and k141_108_6 and k141_108_7) or (k141_108_3 and k141_108_4 and k141_108_5 and k141_108_6 and k141_108_7)
   Rhea 29807, 29808; MetaNetX MNXR101054

190. L-leucine transport out via proton antiport (periplasm)
   H+ [periplasm] + L-Leucine [cytosol] → H+ [cytosol] + L-Leucine [periplasm]
   Genes: k141_207_46

191. L-leucine reversible transport via proton symport (periplasm)
   H+ [periplasm] + L-Leucine [periplasm] → H+ [cytosol] + L-Leucine [cytosol]
   Genes: k141_124_49
   MetaNetX MNXR101055

192. Melibiose transport in via symport (periplasm)
   H+ [periplasm] + Melibiose [periplasm] → H+ [cytosol] + Melibiose [cytosol]
   Genes: k141_142_20 or k141_142_24
   MetaNetX MNXR138587

193. Melibiose transport in via antiport (periplasm)
   H+ [periplasm] + Melibiose [cytosol] → H+ [cytosol] + Melibiose [periplasm]
   Genes: k141_29_9 or k141_7_7
   MetaNetX MNXR138588

194. L-methionine transport via ABC system (periplasm)
   ATP [cytosol] + H2O [cytosol] + L-Methionine [periplasm] → ADP [cytosol] + H+ [cytosol] + L-Methionine [cytosol] + Phosphate [cytosol]
   Genes: (k141_105_35 and k141_88_16) or (k141_29_41 and k141_29_42) or (k141_29_41 and k141_29_42 and k141_29_43) or (k141_29_41 and k141_33_60 and k141_33_61) or (k141_29_42 and k141_29_43 and k141_33_59) or (k141_33_59 and k141_33_60 and k141_33_61)
   Rhea 29779, 29780; MetaNetX MNXR101489

195. L-methionine tranport out via proton antiport (periplasm)
   H+ [periplasm] + L-Methionine [cytosol] → H+ [cytosol] + L-Methionine [periplasm]
   Genes: k141_207_46

196. L-valine transport via ABC system (periplasm)
   ATP [cytosol] + H2O [cytosol] + L-Valine [periplasm] → ADP [cytosol] + H+ [cytosol] + Phosphate [cytosol] + L-Valine [cytosol]
   Genes: (k141_105_35 and k141_88_16) or (k141_108_5 and k141_108_6 and k141_108_7) or (k141_108_3 and k141_108_4 and k141_108_6 and k141_108_7) or (k141_108_4 and k141_108_5 and k141_108_6 and k141_108_7)
   Rhea 29803, 29804; MetaNetX MNXR105187

197. L-valine transport out via proton antiport (periplasm)
   H+ [periplasm] + L-Valine [cytosol] → H+ [cytosol] + L-Valine [periplasm]
   Genes: k141_207_46

198. L-valine reversible transport via proton symport (periplasm)
   H+ [periplasm] + L-Valine [periplasm] → H+ [cytosol] + L-Valine [cytosol]
   Genes: k141_124_49
   MetaNetX MNXR105188